alpha-Linolenic acid metabolism in [Eubacterium] sp. CAG:38 (metagenomic species pangenome msp_0048)
Subsystem of Gut microbiome atlas model msp_0048, a genome-scale metabolic model of [Eubacterium] sp. CAG:38 (metagenomic species pangenome msp_0048). It holds 3 reactions.
The model file names no subsystems; reactions are grouped by the subsystem or pathway that their identifiers have in BiGG, VMH, KEGG or MetaCyc, so a group may be only a fragment of its pathway.

reaction | equation | compartment | EC | gene rule | PMID
rxn07679 | H2O + trans-2-Enoyl-OPC8-CoA → 3-Hydroxy-OPC8-CoA | cytosol | 4.2.1.17, 4.2.1.74 | - | -
rxn07683 | H2O + trans-2-Enoyl-OPC6-CoA → 3-Hydroxy-OPC6-CoA | cytosol | 4.2.1.17, 4.2.1.74 | - | -
rxn07687 | H2O + trans-2-Enoyl-OPC4-CoA → 3-Hydroxy-OPC4-CoA | cytosol | 4.2.1.17, 4.2.1.74 | - | -